Glyoxylate and dicarboxylate metabolism in Aggregatibacter actinomycetemcomitans D7S-1
Subsystem of Path2Models BMID000000142110, a genome-scale metabolic model of Aggregatibacter actinomycetemcomitans D7S-1. It holds 13 reactions and 19 genes.
The model assigns no subsystems; reactions are grouped by the KEGG pathway of their KEGG reaction, so a group may be only a fragment of its pathway. Arrows are two-way because the pipeline did not curate directions.

1. Acetyl-CoA:acetyl-CoA C-acetyltransferase (MNXR341_i), EC 2.3.1.16, 2.3.1.9
   CoA + acetoacetyl-CoA(4-) <=> 2 acetyl-CoA(4-)  (intracellular)
   Genes: D7S_01808

2. acetyl-CoA:oxaloacetate C-acetyltransferase (thioester-hydrolysing) (MNXR1298_i), EC 2.3.3.1, 2.3.3.3, 4.1.3.7
   H2O + acetyl-CoA(4-) + oxaloacetate <=> H(+) + CoA + citrate  (intracellular)
   Genes: D7S_01552 or D7S_01553 or D7S_01554

3. L-Glutamate:ammonia ligase (ADP-forming) (MNXR32767_i), EC 6.3.1.2
   H(+) + L-glutamine zwitterion + ADP + phosphate <=> NH4(+) + ATP + L-glutamate  (intracellular)
   Genes: D7S_02015

4. ATP:(R)-glycerate 3-phosphotransferase (MNXR2756_i), EC 2.7.1.31
   H(+) + 3-phospho-D-glycerate + ADP <=> D-glycerate + ATP  (intracellular)
   Genes: D7S_01734

5. 4-hydroxy-2-oxoglutarate glyoxylate-lyase (pyruvate-forming) (MNXR1487_i), EC 4.1.1.3, 4.1.2.14, 4.1.3.16
   pyruvate + glyoxylate <=> 4-hydroxy-2-oxoglutarate(2-)  (intracellular)
   Genes: D7S_01864

6. 10-Formyltetrahydrofolate amidohydrolase (MNXR2317_i), EC 3.5.1.10
   H2O + 10-formyltetrahydrofolate(2-) <=> H(+) + formate + (6S)-5,6,7,8-tetrahydrofolate  (intracellular)
   Genes: D7S_00143

7. Formate:NAD+ oxidoreductase (MNXR2200_i), EC 1.2.1.2
   formate + NAD(+) <=> NADH(2-) + CO(2)  (intracellular)
   Genes: D7S_02164 or D7S_02165 or D7S_02180 or D7S_02181 or D7S_02182 or D7S_02183

8. (S)-malate:NAD+ oxidoreductase (MNXR3464_i), EC 1.1.1.299, 1.1.1.37, 1.1.1.38
   H(+) + NADH(2-) + oxaloacetate <=> NAD(+) + (S)-malate  (intracellular)
   Genes: D7S_00227

9. 5,10-Methylenetetrahydrofolate:glycine hydroxymethyltransferase (MNXR2619_i), EC 2.1.2.1
   (6R)-5,10-methylenetetrahydrofolate + H2O + glycine <=> L-serine + (6S)-5,6,7,8-tetrahydrofolate  (intracellular)
   Genes: D7S_00607

10. L-Serine:glyoxylate aminotransferase (MNXR5465_i), EC 2.6.1.45
   L-serine + glyoxylate <=> glycine + 3-hydroxypyruvate  (intracellular)
   Genes: D7S_00607

11. hydroxypyruvate aldose-ketose-isomerase (MNXR3014_i), EC 5.3.1.22
   3-hydroxypyruvate <=> 2-hydroxy-3-oxopropanoate  (intracellular)
   Genes: D7S_01611

12. 2-Phosphoglycolate phosphohydrolase (MNXR4193_i), EC 3.1.3.18
   H2O + 2-phosphonatoglycolate(3-) <=> glycolate + phosphate  (intracellular)
   Genes: D7S_01574

13. hydrogen-peroxide:hydrogen-peroxide oxidoreductase (MNXR1045_i), EC 1.11.1.21, 1.11.1.6
   2 H2O + dioxygen <=> 2 hydrogen peroxide  (intracellular)
   Genes: D7S_00739

Genes: D7S_00227, D7S_01808, D7S_02015, D7S_01734, D7S_00607, D7S_01611, D7S_01864, D7S_00143, D7S_02164, D7S_02165, D7S_02180, D7S_02181, D7S_02182, D7S_02183, D7S_01574, D7S_00739, D7S_01552, D7S_01553, D7S_01554